Path2Models BMID000000141503: Pyrimidine metabolism
Organism: Methanococcoides burtonii (strain DSM 6242)
48 reactions and 68 genes.
The model assigns no subsystems; reactions are grouped by the KEGG pathway of their KEGG reaction, so a group may be only a fragment of its pathway. Arrows are two-way because the pipeline did not curate directions.

1. ATP:UMP phosphotransferase, EC 2.7.4.14, 2.7.4.22, 2.7.4.25, 2.7.4.4
   UDP + ADP <-> ATP + UMP(2-)  (intracellular)
   Genes: pyrH or cmk or MetaCyc_GHBZ_1340_MONOMER or MetaCyc_GHBZ_1600_MONOMER or MetaCyc_GHBZ_2445_MONOMER or MetaCyc_GHBZ_27_MONOMER

2. Uridine 5'-monophosphate phosphohydrolase, EC 3.1.3.1, 3.1.3.2, 3.1.3.25, 3.1.3.31, 3.1.3.5, 3.1.4.16
   H2O + UMP(2-) <-> uridine + phosphate  (intracellular)
   Genes: surE

3. Cytidine aminohydrolase, EC 3.5.4.5
   H(+) + H2O + cytidine <-> NH4(+) + uridine  (intracellular)

4. UTP:ammonia ligase (ADP-forming), EC 6.3.4.2
   2 H(+) + CTP(3-) + ADP + phosphate <-> UTP (3-) + NH4(+) + ATP  (intracellular)
   Genes: pyrG

5. Cytosine aminohydrolase, EC 3.5.4.1
   H(+) + H2O + cytosine <-> NH4(+) + uracil  (intracellular)
   Genes: MBUR_RS06190

6. dCMP aminohydrolase, EC 3.5.4.12, 3.5.4.14
   H(+) + H2O + dCMP(2-) <-> NH4(+) + dUMP  (intracellular)
   Genes: MBUR_RS10275

7. dUTP nucleotidohydrolase, EC 3.6.1.19, 3.6.1.23
   H2O + dUTP(3-) <-> H(+) + diphosphate(3-) + dUMP  (intracellular)
   Genes: MBUR_RS04665 or MBUR_RS06140 or MetaCyc_GHBZ_927_MONOMER

8. ATP:dUMP phosphotransferase, EC 2.7.4.14, 2.7.4.22, 2.7.4.25, 2.7.4.4, 2.7.4.9, 2.7.4.-
   dUDP + ADP <-> dUMP + ATP  (intracellular)
   Genes: tmk

9. 5,10-Methylenetetrahydrofolate:dUMP C-methyltransferase, EC 2.1.1.45
   (6R)-5,10-methylenetetrahydrofolate + dUMP <-> dTMP + dihydrofolate(2-)  (intracellular)
   Genes: MBUR_RS05550 or MetaCyc_GHBZ_1100_MONOMER

10. ATP:dTMP phosphotransferase, EC 2.7.4.12, 2.7.4.9
   dTDP + ADP <-> dTMP + ATP  (intracellular)
   Genes: tmk or MetaCyc_GHBZ_1702_MONOMER

11. Thymidylate 5'-phosphohydrolase, EC 3.1.3.35, 3.1.3.5
   H2O + dTMP <-> thymidine + phosphate  (intracellular)
   Genes: surE

12. thymidine:phosphate deoxy-alpha-D-ribosyltransferase, EC 2.4.2.2, 2.4.2.4
   thymidine + phosphate <-> thymine + 2-deoxy-alpha-D-ribose 1-phosphate(2-)  (intracellular)
   Genes: MBUR_RS01300 or MetaCyc_GHBZ_266_MONOMER

13. deoxyuridine:orthophosphate 2-deoxy-D-ribosyltransferase, EC 2.4.2.1, 2.4.2.2, 2.4.2.23, 2.4.2.4
   2'-deoxyuridine + phosphate <-> uracil + 2-deoxy-alpha-D-ribose 1-phosphate(2-)  (intracellular)
   Genes: MBUR_RS01300

14. UMP:diphosphate phospho-alpha-D-ribosyltransferase, EC 2.4.2.9
   uracil + 5-phosphoribosyl diphosphate <-> diphosphate(3-) + UMP(2-)  (intracellular)

15. Orotidine-5'-phosphate:diphosphate phospho-alpha-D-ribosyl-transferase, EC 2.4.2.10
   orotate + 5-phosphoribosyl diphosphate <-> diphosphate(3-) + orotidine 5'-phosphate(3-)  (intracellular)
   Genes: pyrE or MBUR_RS09345 or MetaCyc_GHBZ_1073_MONOMER

16. orotidine-5'-phosphate carboxy-lyase (UMP-forming), EC 4.1.1.23
   H(+) + orotidine 5'-phosphate(3-) <-> CO(2) + UMP(2-)  (intracellular)
   Genes: pyrF or MetaCyc_GHBZ_1023_MONOMER

17. Uridine triphosphate pyrophosphohydrolase, EC 3.1.3.31, 3.1.4.1, 3.6.1.19, 3.6.1.23, 3.6.1.8, 3.6.1.9
   H(+) + diphosphate(3-) + UMP(2-) <-> UTP (3-) + H2O  (intracellular)
   Genes: MBUR_RS06140

18. UTP:RNA uridylyltransferase, EC 2.7.7.48, 2.7.7.52, 2.7.7.6
   diphosphate(3-) + A 3'-phosphopolynucleotide <-> UTP (3-) + A 3'-phosphopolynucleotide  (intracellular)
   Genes: MBUR_RS00205 or MBUR_RS13255 or MBUR_RS04645 or rpoA2 or MBUR_RS06050 or rpoB or MBUR_RS06060 or MBUR_RS06065 or MBUR_RS07420 or MBUR_RS11785 or spt4 or MBUR_RS12415 or MBUR_RS12420 or MBUR_RS11325

19. CTP:RNA cytidylyltransferase (DNA-directed), EC 2.7.7.48, 2.7.7.6
   A 3'-phosphopolynucleotide + CTP(3-) <-> diphosphate(3-) + A 3'-phosphopolynucleotide  (intracellular)
   Genes: MBUR_RS00205 or MBUR_RS13255 or MBUR_RS04645 or rpoA2 or MBUR_RS06050 or rpoB or MBUR_RS06060 or MBUR_RS06065 or MBUR_RS07420 or MBUR_RS11785 or spt4 or MBUR_RS12415 or MBUR_RS12420 or MBUR_RS11325

20. Deoxycytidine triphosphate:DNA deoxynucleotidyltransferase (DNA-directed), EC 2.7.7.7
   diphosphate(3-) + DNA <-> dCTP(3-) + DNA  (intracellular)
   Genes: MBUR_RS08700 or priL or MBUR_RS12590

21. 2'-Deoxyuridine 5'-triphosphate:oxydized-thioredoxin 2'-oxidoreductase, EC 1.17.4.2
   thioredoxin + CTP(3-) <-> thioredoxin disulfide + H2O + dCTP(3-)  (intracellular)
   Genes: nrdD or nrdD

22. ATP:dCDP phosphotransferase, EC 2.7.4.6
   H(+) + ATP + dCDP <-> dCTP(3-) + ADP  (intracellular)
   Genes: ndk or MetaCyc_GHBZ_232_MONOMER

23. NADPH:oxidized-thioredoxin oxidoreductase, EC 1.6.4.5, 1.8.1.9
   H(+) + thioredoxin disulfide + NADPH <-> thioredoxin + NADP(+)  (intracellular)
   Genes: trxB or MetaCyc_GHBZ_106_MONOMER

24. 2'-Deoxyuridine 5'-triphosphate:oxydized-thioredoxin 2'-oxidoreductase, EC 1.17.4.2
   thioredoxin disulfide + H2O + dUTP(3-) <-> UTP (3-) + thioredoxin  (intracellular)
   Genes: nrdD or nrdD

25. ATP:UDP phosphotransferase, EC 2.7.4.6
   H(+) + UDP + ATP <-> UTP (3-) + ADP  (intracellular)
   Genes: ndk

26. UTP:L-glutamine amido-ligase (ADP-forming), EC 6.3.4.2
   2 H(+) + CTP(3-) + ADP + L-glutamate + phosphate <-> UTP (3-) + H2O + ATP + L-glutamine zwitterion  (intracellular)
   Genes: pyrG or MetaCyc_GHBZ_1305_MONOMER

27. hydrogen-carbonate:L-glutamine amido-ligase (ADP-forming, carbamate-phosphorylating), EC 6.3.5.5
   H2O + 2 ATP + L-glutamine zwitterion + bicarbonate <-> 2 H(+) + carbamoyl phosphate(2-) + 2 ADP + L-glutamate + phosphate  (intracellular)
   Genes: carA or carB or MetaCyc_GHBZ_888_MONOMER or MetaCyc_GHBZ_889_MONOMER

28. carbamoyl-phosphate:L-aspartate carbamoyltransferase, EC 2.1.3.2
   H(+) + N-carbamoyl-L-aspartate(2-) + phosphate <-> carbamoyl phosphate(2-) + L-aspartate(1-)  (intracellular)
   Genes: pyrB or pyrI or MetaCyc_GHBZ_70_MONOMER or MetaCyc_GHBZ_71_MONOMER

29. deoxythymidine triphosphate:DNA deoxynucleotidyltransferase (DNA-directed), EC 2.7.7.7
   diphosphate(3-) + DNA <-> dTTP(3-) + DNA  (intracellular)
   Genes: MBUR_RS08700 or priL or MBUR_RS12590

30. ATP:dTDP phosphotransferase, EC 2.7.4.6
   H(+) + dTDP + ATP <-> dTTP(3-) + ADP  (intracellular)
   Genes: ndk or MetaCyc_GHBZ_232_MONOMER

31. GTP:uridine 5'-phosphotransferase, EC 2.7.1.48
   H(+) + uridine + GTP <-> H(+) + GDP(2-) + UMP(2-)  (intracellular)

32. GTP:cytidine 5'-phosphotransferase, EC 2.7.1.-, 2.7.1.48
   H(+) + cytidine + GTP <-> H(+) + GDP(2-) + CMP  (intracellular)

33. uracil hydro-lyase (adding D-ribose 5-phosphate;pseudouridine-5'-phosphate-forming), EC 3.2.-.-, 4.2.1.70
   H2O + pseudouridine 5'-phosphate(2-) <-> uracil + D-ribose 5-phosphate  (intracellular)
   Genes: MetaCyc_GHBZ_923_MONOMER or MetaCyc_GHBZ_28_MONOMER

34. Uridine:phosphate alpha-D-ribosyltransferase, EC 2.4.2.2, 2.4.2.3
   uridine + phosphate <-> uracil + alpha-D-ribose 1-phosphate(2-)  (intracellular)

35. 5-Methylcytosine aminohydrolase, EC 3.5.4.1
   H(+) + H2O + 5-methylcytosine <-> NH4(+) + thymine  (intracellular)
   Genes: MBUR_RS06190

36. (S)-dihydroorotate:fumarate oxidoreductase, EC 1.3.98.1
   orotate + succinate(2-) <-> (S)-dihydroorotate + fumarate(2-)  (intracellular)
   Genes: MBUR_RS06295

37. (S)-dihydroorotate amidohydrolase, EC 3.5.2.3
   H2O + (S)-dihydroorotate <-> H(+) + N-carbamoyl-L-aspartate(2-)  (intracellular)
   Genes: MBUR_RS03890 or MetaCyc_GHBZ_773_MONOMER

38. (S)-dihydroorotate:quinone oxidoreductase, EC 1.3.5.2
   orotate + a quinol <-> a quinone + (S)-dihydroorotate  (intracellular)
   Genes: MBUR_RS06295

39. (S)-dihydroorotate:NAD+ oxidoreductase, EC 1.3.1.14, 1.3.3.2, 1.3.99.11
   H(+) + NADH(2-) + orotate <-> (S)-dihydroorotate + NAD(+)  (intracellular)
   Genes: MBUR_RS06295 or MetaCyc_GHBZ_1247_MONOMER or MetaCyc_GHBZ_1248_MONOMER

40. ATP:CDP phosphotransferase, EC 2.7.4.3, 2.7.4.6
   H(+) + CDP + ATP <-> CTP(3-) + ADP  (intracellular)
   Genes: ndk or MetaCyc_GHBZ_232_MONOMER

41. ATP:CMP phosphotransferase, EC 2.7.4.14, 2.7.4.25, 2.7.4.3
   CDP + ADP <-> ATP + CMP  (intracellular)
   Genes: cmk or MetaCyc_GHBZ_27_MONOMER

42. Cytidine-5'-monophosphate phosphohydrolase, EC 3.1.3.1, 3.1.3.2, 3.1.3.5
   H2O + CMP <-> cytidine + phosphate  (intracellular)
   Genes: surE

43. ATP:dCMP phosphotransferase, EC 2.7.4.14, 2.7.4.25, 2.7.4.-
   dCDP + ADP <-> dCMP(2-) + ATP  (intracellular)
   Genes: cmk or MetaCyc_GHBZ_27_MONOMER

44. 2'-Deoxycytidine 5'-monophosphate phosphohydrolase, EC 3.1.3.-, 3.1.3.5
   H2O + dCMP(2-) <-> 2'-deoxycytidine + phosphate  (intracellular)
   Genes: surE

45. dCDP nucleotidohydrolase, EC 3.6.1.12, 3.6.1.15, 3.6.1.19, 3.6.1.6, 3.6.1.9
   H2O + dCDP <-> H(+) + dCMP(2-) + phosphate  (intracellular)
   Genes: cmk

46. ATP:dUDP phosphotransferase, EC 2.7.4.6
   H(+) + ATP + dUDP <-> dUTP(3-) + ADP  (intracellular)
   Genes: ndk or MetaCyc_GHBZ_232_MONOMER

47. 5,6-Dihydrouracil amidohydrolase, EC 3.5.2.2
   H2O + 5,6-dihydrouracil <-> H(+) + N-carbamoyl-beta-alaninate  (intracellular)
   Genes: MetaCyc_GHBZ_834_MONOMER or MetaCyc_GHBZ_916_MONOMER or MetaCyc_GHBZ_917_MONOMER or MetaCyc_GHBZ_1155_MONOMER or MetaCyc_GHBZ_1339_MONOMER or MetaCyc_GHBZ_2003_MONOMER

48. 5,6-Dihydrothymine amidohydrolase, EC 3.5.2.2
   H2O + 5,6-dihydrothymine <-> H(+) + 3-ureido-isobutyrate  (intracellular)
   Genes: MetaCyc_GHBZ_834_MONOMER or MetaCyc_GHBZ_916_MONOMER or MetaCyc_GHBZ_917_MONOMER or MetaCyc_GHBZ_1155_MONOMER or MetaCyc_GHBZ_1339_MONOMER or MetaCyc_GHBZ_2003_MONOMER

Genes: pyrH, cmk, MetaCyc_GHBZ_1340_MONOMER, MetaCyc_GHBZ_1600_MONOMER, MetaCyc_GHBZ_2445_MONOMER, MetaCyc_GHBZ_27_MONOMER, carA, carB, MetaCyc_GHBZ_888_MONOMER, MetaCyc_GHBZ_889_MONOMER, pyrB, pyrI, MetaCyc_GHBZ_70_MONOMER, MetaCyc_GHBZ_71_MONOMER, MBUR_RS03890, MetaCyc_GHBZ_773_MONOMER, MBUR_RS06295, pyrE, MBUR_RS09345, MetaCyc_GHBZ_1073_MONOMER, MBUR_RS00205, MBUR_RS13255, MBUR_RS04645, rpoA2, MBUR_RS06050, rpoB, MBUR_RS06060, MBUR_RS06065, MBUR_RS07420, MBUR_RS11785, spt4, MBUR_RS12415, MBUR_RS12420, MBUR_RS11325, ndk, pyrG, MetaCyc_GHBZ_1305_MONOMER, surE, MetaCyc_GHBZ_232_MONOMER, MBUR_RS06190, trxB, MetaCyc_GHBZ_106_MONOMER, nrdD, MBUR_RS08700, priL, MBUR_RS12590, MBUR_RS10275, MBUR_RS04665, MBUR_RS06140, MetaCyc_GHBZ_927_MONOMER, tmk, MBUR_RS01300, MBUR_RS05550, MetaCyc_GHBZ_1100_MONOMER, MetaCyc_GHBZ_1702_MONOMER, MetaCyc_GHBZ_266_MONOMER, pyrF, MetaCyc_GHBZ_1023_MONOMER, MetaCyc_GHBZ_1247_MONOMER, MetaCyc_GHBZ_1248_MONOMER, MetaCyc_GHBZ_923_MONOMER, MetaCyc_GHBZ_28_MONOMER, MetaCyc_GHBZ_834_MONOMER, MetaCyc_GHBZ_916_MONOMER, MetaCyc_GHBZ_917_MONOMER, MetaCyc_GHBZ_1155_MONOMER, MetaCyc_GHBZ_1339_MONOMER, MetaCyc_GHBZ_2003_MONOMER